# Lysine biosynthesis - Paenibacillus sp. FSL R5-0345
KEGG pathway paef00300
Organism: Paenibacillus sp. FSL R5-0345 (Prokaryotes > Bacteria > Bacilli > Paenibacillus)
Derived from the reference map by orthology, which does not show that the pathway is active here.
Class: Metabolism > Amino acid metabolism

Lysine biosynthesis, DAP aminotransferase pathway, aspartate => lysine (module M00527, complete in this genome)
1) L-Aspartate => 4-Phospho-L-aspartate. ATP + L-Aspartate <=> ADP + 4-Phospho-L-aspartate (R00480, EC 2.7.2.4). Catalysed by aspartate kinase: R50345_21635, R50345_18555.
2) 4-Phospho-L-aspartate => L-Aspartate 4-semialdehyde. L-Aspartate 4-semialdehyde + Orthophosphate + NADP+ <=> 4-Phospho-L-aspartate + NADPH + H+ (R02291, EC 1.2.1.11). Catalysed by aspartate-semialdehyde dehydrogenase: R50345_12915.
3) L-Aspartate 4-semialdehyde => (2S,4S)-4-Hydroxy-2,3,4,5-tetrahydrodipicolinate. L-Aspartate 4-semialdehyde + Pyruvate <=> (2S,4S)-4-Hydroxy-2,3,4,5-tetrahydrodipicolinate + H2O (R10147, EC 4.3.3.7). Catalysed by 4-hydroxy-tetrahydrodipicolinate synthase: R50345_18425, R50345_18550.
4) (2S,4S)-4-Hydroxy-2,3,4,5-tetrahydrodipicolinate => 2,3,4,5-Tetrahydrodipicolinate. 2,3,4,5-Tetrahydrodipicolinate + NAD+ + H2O <=> (2S,4S)-4-Hydroxy-2,3,4,5-tetrahydrodipicolinate + NADH + H+ (R04198, EC 1.17.1.8). Catalysed by 4-hydroxy-tetrahydrodipicolinate reductase: R50345_20625. Alternatively: 2,3,4,5-Tetrahydrodipicolinate + NADP+ + H2O <=> (2S,4S)-4-Hydroxy-2,3,4,5-tetrahydrodipicolinate + NADPH + H+ (R04199, EC 1.17.1.8). Catalysed by 4-hydroxy-tetrahydrodipicolinate reductase: R50345_20625.
5) 2,3,4,5-Tetrahydrodipicolinate <=> LL-2,6-Diaminoheptanedioate. LL-2,6-Diaminoheptanedioate + 2-Oxoglutarate <=> 2,3,4,5-Tetrahydrodipicolinate + L-Glutamate + H2O (R07613, EC 2.6.1.83). Catalysed by LL-diaminopimelate aminotransferase: R50345_22965.
6) LL-2,6-Diaminoheptanedioate <=> meso-2,6-Diaminoheptanedioate (R02735, EC 5.1.1.7). Catalysed by diaminopimelate epimerase: R50345_12505.
7) meso-2,6-Diaminoheptanedioate => L-Lysine. meso-2,6-Diaminoheptanedioate <=> L-Lysine + CO2 (R00451, EC 4.1.1.20). Catalysed by diaminopimelate decarboxylase: R50345_21110.

Further reactions
2-Oxoadipate <=> L-2-Aminoadipate. L-2-Aminoadipate + 2-Oxoglutarate <=> 2-Oxoadipate + L-Glutamate (R01939, EC 2.6.1.39). Catalysed by 2-aminoadipate transaminase: R50345_08690, R50345_23275.
N-Succinyl-2-L-amino-6-oxoheptanedioate <=> N-Succinyl-LL-2,6-diaminoheptanedioate. N-Succinyl-LL-2,6-diaminoheptanedioate + 2-Oxoglutarate <=> N-Succinyl-2-L-amino-6-oxoheptanedioate + L-Glutamate (R04475, EC 2.6.1.17). Catalysed by acetylornithine/N-succinyldiaminopimelate aminotransferase: R50345_28500.
L-2-Amino-6-oxoheptanedioate <=> meso-2,6-Diaminoheptanedioate. meso-2,6-Diaminoheptanedioate + NADP+ + H2O <=> L-2-Amino-6-oxoheptanedioate + Ammonia + NADPH + H+ (R02755, EC 1.4.1.16). Catalysed by diaminopimelate dehydrogenase: R50345_24285.
meso-2,6-Diaminoheptanedioate => UDP-N-acetylmuramoyl-L-alanyl-gamma-D-glutamyl-meso-2,6-diaminopimelate. ATP + UDP-N-acetylmuramoyl-L-alanyl-D-glutamate + meso-2,6-Diaminoheptanedioate <=> ADP + Orthophosphate + UDP-N-acetylmuramoyl-L-alanyl-gamma-D-glutamyl-meso-2,6-diaminopimelate (R02788, EC 6.3.2.13). Catalysed by UDP-N-acetylmuramoyl-L-alanyl-D-glutamate--2,6-diaminopimelate ligase: R50345_23100.
UDP-N-acetylmuramoyl-L-alanyl-gamma-D-glutamyl-meso-2,6-diaminopimelate => UDP-N-acetylmuramoyl-L-alanyl-D-glutamyl-6-carboxy-L-lysyl-D-alanyl-D-alanine. ATP + UDP-N-acetylmuramoyl-L-alanyl-gamma-D-glutamyl-meso-2,6-diaminopimelate + D-Alanyl-D-alanine <=> ADP + Orthophosphate + UDP-N-acetylmuramoyl-L-alanyl-D-glutamyl-6-carboxy-L-lysyl-D-alanyl-D-alanine (R04617, EC 6.3.2.10). Catalysed by UDP-N-acetylmuramoyl-tripeptide--D-alanyl-D-alanine ligase: R50345_23095.
L-Homoserine <=> L-Aspartate 4-semialdehyde. L-Homoserine + NAD+ <=> L-Aspartate 4-semialdehyde + NADH + H+ (R01773, EC 1.1.1.3). Catalysed by homoserine dehydrogenase: R50345_24170.
L-Homoserine <=> L-Aspartate 4-semialdehyde. L-Homoserine + NADP+ <=> L-Aspartate 4-semialdehyde + NADPH + H+ (R01775, EC 1.1.1.3). Catalysed by homoserine dehydrogenase: R50345_24170.

Modules complete in this genome
Lysine biosynthesis, DAP dehydrogenase pathway, aspartate => lysine (M00526)
Lysine biosynthesis, DAP aminotransferase pathway, aspartate => lysine (M00527)
